One subsystem of Clostridium sp M62/1 (cgj-tang/MAMBO_MCMC_run), a genome-scale metabolic model of Clostridium sp. M62/1: 61 reactions and 34 genes.
The model file names no subsystems; reactions are grouped by the subsystem or pathway that their identifiers have in BiGG, VMH, KEGG or MetaCyc, so a group may be only a fragment of its pathway.

1. adenylate kinase, EC 2.7.4.3
   AMP + ATP <-> 2 ADP  (cytosol)
   Genes: 411486.3.peg.2272 [g42]

2. adentylate kinase (GTP), EC 2.7.4.3
   AMP + GTP <-> ADP + GDP  (cytosol)
   Genes: 411486.3.peg.2272 [g42]

3. ADPribose diphosphatase, EC 3.6.1.13
   ADPribose + Water -> AMP + 2 proton + alpha-D-Ribose 5-phosphate  (cytosol)
   Genes: 0000000.0.peg.1262 [g49]

4. cytidylate kinase (CMP), EC 2.7.4.14, 2.7.4.25
   ATP + CMP <-> ADP + CDP  (cytosol)
   Genes: 0000000.0.peg.2332 [g182] or (0000000.0.peg.2537 [g183] and 0000000.0.peg.3584 [g184]) or (0000000.0.peg.304 [g185] and 0000000.0.peg.952 [g186]) or 0000000.0.peg.3286 [g187] or 0000000.0.peg.47 [g188] or 0000000.0.peg.864 [g189]

5. nucleoside-diphosphate kinase (ATP:CDP), EC 3.6.1.6
   ATP + CDP <-> ADP + CTP  (cytosol)

6. ribonucleoside-triphosphate reductase (CTP), EC 1.17.4.2
   CTP + Reduced thioredoxin -> dCTP + Water + Oxidized thioredoxin  (cytosol)
   Genes: 0000000.0.peg.2734 [g504] or 0000000.0.peg.2740 [g505]

7. nucleoside-diphosphate kinase (ATP:dCDP), EC 2.7.4.6
   ATP + dCDP <-> ADP + dCTP  (cytosol)

8. cytidylate kinase (dCMP), EC 2.7.4.14
   ATP + dCMP <-> ADP + dCDP  (cytosol)
   Genes: 0000000.0.peg.2332 [g182] or (0000000.0.peg.2537 [g183] and 0000000.0.peg.3584 [g184]) or (0000000.0.peg.304 [g185] and 0000000.0.peg.952 [g186]) or 0000000.0.peg.3286 [g187] or 0000000.0.peg.47 [g188] or 0000000.0.peg.864 [g189]

9. deoxyguanylate kinase (dGMP:ATP), EC 1.14.99.25
   ATP + dGMP <-> ADP + dGDP  (cytosol)
   Genes: 0000000.0.peg.123 [g205] or 0000000.0.peg.1858 [g206]

10. Nucleoside-diphosphate kinase (ATP:dGDP), EC 2.7.4.6
   ATP + dGDP <-> ADP + dGTP  (cytosol)

11. Nucleoside triphosphate tripolyhydrolase, EC 3.1.5.1
   dGTP + Water -> Deoxyguanosine + triphosphate(5-)  (cytosol)
   Genes: 0000000.0.peg.342 [g412]

12. purine-nucleoside phosphorylase (Deoxyguanosine), EC 3.4.2.1
   Deoxyguanosine + hydrogenphosphate <-> 2-Deoxy-D-ribose 1-phosphate + Guanine  (cytosol)
   Genes: 0000000.0.peg.220 [g236] or 0000000.0.peg.2924 [g237]

13. deoxyuridine phosphorylase, EC 2.4.2.1, 2.4.2.2, 2.4.2.3
   Deoxyuridine + hydrogenphosphate <-> 2-Deoxy-D-ribose 1-phosphate + uracil  (cytosol)
   Genes: 0000000.0.peg.220 [g236] or 0000000.0.peg.2924 [g237]

14. purine-nucleoside phosphorylase (Deoxyadenosine), EC 3.4.2.1
   2-deoxyadenosine + hydrogenphosphate <-> 2-Deoxy-D-ribose 1-phosphate + Adenine  (cytosol)
   Genes: 0000000.0.peg.220 [g236] or 0000000.0.peg.2924 [g237]

15. purine-nucleoside phosphorylase (Deoxyinosine), EC 3.4.2.1
   Deoxyinosine + hydrogenphosphate <-> 2-Deoxy-D-ribose 1-phosphate + Hypoxanthine  (cytosol)
   Genes: 0000000.0.peg.220 [g236] or 0000000.0.peg.2924 [g237]

16. hypoxanthine phosphoribosyltransferase (Hypoxanthine), EC 2.4.2.8
   Hypoxanthine + 5-Phospho-alpha-D-ribose 1-diphosphate -> IMP + Diphosphate  (cytosol)
   Genes: 0000000.0.peg.1608 [g332]

17. 5'-nucleotidase (IMP), EC 3.1.3.5
   Water + IMP -> Inosine + hydrogenphosphate  (cytosol)
   Genes: 0000000.0.peg.1285 [g411]

18. Inosine hydrolase, EC 3.2.2.8
   Water + Inosine -> Hypoxanthine + D-ribose  (cytosol)
   Genes: 0000000.0.peg.1695 [g45] or 0000000.0.peg.177 [g46] or 0000000.0.peg.3442 [g47]

19. purine-nucleoside phosphorylase (Inosine), EC 3.4.2.1
   Inosine + hydrogenphosphate <-> Hypoxanthine + alpha-D-Ribose 1-phosphate  (cytosol)
   Genes: 0000000.0.peg.220 [g236] or 0000000.0.peg.2924 [g237]

20. purine-nucleoside phosphorylase (Adenosine), EC 3.4.2.1
   Adenosine + hydrogenphosphate <-> Adenine + alpha-D-Ribose 1-phosphate  (cytosol)
   Genes: 0000000.0.peg.220 [g236] or 0000000.0.peg.2924 [g237]

21. adenine deaminase, EC 3.5.4.2
   Adenine + Water + proton -> Hypoxanthine + Ammonium  (cytosol)
   Genes: 0000000.0.peg.214 [g41]

22. adenine phosphoribosyltransferase, EC 2.4.2.7
   Adenine + 5-Phospho-alpha-D-ribose 1-diphosphate -> AMP + Diphosphate  (cytosol)
   Genes: 0000000.0.peg.1060 [g50]

23. purine-nucleoside phosphorylase (Guanosine), EC 3.4.2.1
   Guanosine + hydrogenphosphate <-> Guanine + alpha-D-Ribose 1-phosphate  (cytosol)
   Genes: 0000000.0.peg.220 [g236] or 0000000.0.peg.2924 [g237]

24. guanine phosphoribosyltransferase, EC 2.4.2.8
   Guanine + 5-Phospho-alpha-D-ribose 1-diphosphate -> GMP + Diphosphate  (cytosol)
   Genes: 0000000.0.peg.1608 [g332]

25. guanylate kinase (GMP:ATP), EC 2.7.4.8
   ATP + GMP <-> ADP + GDP  (cytosol)
   Genes: 0000000.0.peg.123 [g205] or 0000000.0.peg.1858 [g206]

26. 5'-nucleotidase (GMP), EC 3.1.3.5
   GMP + Water -> Guanosine + hydrogenphosphate  (cytosol)
   Genes: 0000000.0.peg.1285 [g411]

27. purine-nucleoside phosphorylase (Xanthosine), EC 3.4.2.1
   hydrogenphosphate + xanthosine <-> alpha-D-Ribose 1-phosphate + Xanthine  (cytosol)
   Genes: 0000000.0.peg.220 [g236] or 0000000.0.peg.2924 [g237]

28. pyrimidine-nucleoside phosphorylase (uracil), EC 2.4.2.2
   hydrogenphosphate + Uridine <-> alpha-D-Ribose 1-phosphate + uracil  (cytosol)
   Genes: 0000000.0.peg.2680 [g495]

29. uracil phosphoribosyltransferase, EC 2.4.2.9
   5-Phospho-alpha-D-ribose 1-diphosphate + uracil -> Diphosphate + UMP  (cytosol)
   Genes: 0000000.0.peg.209 [g572]

30. 5'-nucleotidase (UMP), EC 3.1.3.5
   Water + UMP -> hydrogenphosphate + Uridine  (cytosol)
   Genes: 0000000.0.peg.1285 [g411]

31. uridine kinase (ATP:Uridine), EC 2.7.1.48
   ATP + Uridine -> ADP + proton + UMP  (cytosol)
   Genes: 0000000.0.peg.337 [g181]

32. UMP kinase, EC 2.7.4.14, 2.7.4.22, 2.7.4.4
   ATP + UMP <-> ADP + UDP  (cytosol)
   Genes: 411486.3.peg.2022 [g570]

33. uridine kinase (GTP:Uridine), EC 2.7.1.48
   GTP + Uridine -> GDP + proton + UMP  (cytosol)
   Genes: 0000000.0.peg.337 [g181]

34. xanthine phosphoribosyltransferase, EC 2.4.2.22, 2.4.2.8
   5-Phospho-alpha-D-ribose 1-diphosphate + Xanthine -> Diphosphate + Xanthosine 5'-phosphate  (cytosol)
   Genes: 0000000.0.peg.1608 [g332] or 0000000.0.peg.3445 [g577]

35. 5'-nucleotidase (XMP), EC 3.1.3.5
   Water + Xanthosine 5'-phosphate -> hydrogenphosphate + xanthosine  (cytosol)
   Genes: 0000000.0.peg.1285 [g411]

36. Xanthosine hydrolase, EC 3.2.2.8
   Water + xanthosine -> D-ribose + Xanthine  (cytosol)
   Genes: 0000000.0.peg.1695 [g45] or 0000000.0.peg.177 [g46] or 0000000.0.peg.3442 [g47]

37. nucleoside-diphosphate kinase (ATP:GDP), EC 3.4.13.3
   ATP + GDP <-> ADP + GTP  (cytosol)

38. nucleoside-diphosphate kinase (ATP:UDP), EC 3.6.1.6
   ATP + UDP <-> ADP + UTP  (cytosol)

39. ribonucleoside-triphosphate reductase (UTP), EC 1.17.4.2
   Reduced thioredoxin + UTP -> dUTP + Water + Oxidized thioredoxin  (cytosol)
   Genes: 0000000.0.peg.2734 [g504] or 0000000.0.peg.2740 [g505]

40. dUTP diphosphatase, EC 3.6.1.-, 3.6.1.23, 3.6.1.9
   dUTP + Water -> dUMP + proton + Diphosphate  (cytosol)
   Genes: 0000000.0.peg.1473 [g238] or 0000000.0.peg.2737 [g239]

41. 5'-nucleotidase (dUMP), EC 3.1.3.5
   dUMP + Water -> Deoxyuridine + hydrogenphosphate  (cytosol)
   Genes: 0000000.0.peg.1285 [g411]

42. thymidylate synthase, EC 2.1.1.45
   dUMP + 5,10-Methylenetetrahydrofolate -> 7,8-Dihydrofolate + dTMP  (cytosol)

43. dTMP kinase, EC 1.4.3.3
   ATP + dTMP -> ADP + dTDP  (cytosol)

44. nucleoside-diphosphate kinase (ATP:dTDP), EC 3.6.1.6
   ATP + dTDP <-> ADP + dTTP  (cytosol)

45. 5'-nucleotidase (dTMP), EC 3.1.3.5
   dTMP + Water -> hydrogenphosphate + Thymidine  (cytosol)
   Genes: 0000000.0.peg.1285 [g411]

46. Nucleoside-diphosphate kinase (ATP:dUDP), EC 2.7.4.6
   ATP + dUDP <-> ADP + dUTP  (cytosol)

47. Nucleoside-diphosphate kinase (ATP:dADP), EC 2.7.4.6
   ATP + dADP <-> ADP + dATP  (cytosol)

48. nicotinate-nucleotide adenylyltransferase, EC 2.7.7.18
   ATP + proton + Nicotinate D-ribonucleotide -> Deamino-NAD+ + Diphosphate  (cytosol)
   Genes: 0000000.0.peg.1925 [g409]

49. 5'-nucleotidase (dCMP), EC 3.1.3.5
   dCMP + Water -> Deoxycytidine + hydrogenphosphate  (cytosol)
   Genes: 0000000.0.peg.1285 [g411]

50. deoxycytidine deaminase, EC 3.5.4.14
   Deoxycytidine + Water + proton -> Deoxyuridine + Ammonium  (cytosol)
   Genes: 0000000.0.peg.2432 [g180]

51. 5'-nucleotidase (CMP), EC 3.1.3.5
   CMP + Water -> Cytidine + hydrogenphosphate  (cytosol)
   Genes: 0000000.0.peg.1285 [g411]

52. cytidine deaminase, EC 3.5.4.5
   Cytidine + Water + proton -> Ammonium + Uridine  (cytosol)
   Genes: 0000000.0.peg.2432 [g180]

53. ATPcytidine 5-phosphotransferase, EC 2.7.1.213, 2.7.1.48
   ATP + Cytidine -> ADP + CMP + proton  (cytosol)
   Genes: 0000000.0.peg.337 [g181]

54. cytidine kinase (GTP), EC 2.7.1.48
   Cytidine + GTP -> CMP + GDP + proton  (cytosol)
   Genes: 0000000.0.peg.337 [g181]

55. 5'-nucleotidase (dAMP), EC 3.1.3.5
   dAMP(2-) + Water -> 2-deoxyadenosine + hydrogenphosphate  (cytosol)
   Genes: 0000000.0.peg.1285 [g411]

56. Deoxyadenosine deaminase, EC 3.5.4.4
   2-deoxyadenosine + Water + proton -> Deoxyinosine + Ammonium  (cytosol)
   Genes: 0000000.0.peg.2440 [g38]

57. 5'-nucleotidase (AMP), EC 3.1.3.5
   AMP + Water -> Adenosine + hydrogenphosphate  (cytosol)
   Genes: 0000000.0.peg.1285 [g411]

58. Adenosine deaminase, EC 3.5.4.4
   Adenosine + Water + proton -> Inosine + Ammonium  (cytosol)
   Genes: 0000000.0.peg.2440 [g38]

59. 5'-nucleotidase (dGMP), EC 3.1.3.5
   dGMP + Water -> Deoxyguanosine + hydrogenphosphate  (cytosol)
   Genes: 0000000.0.peg.1285 [g411]

60. ribonucleoside-triphosphate reductase (ATP), EC 1.17.4.2
   ATP + Reduced thioredoxin -> dATP + Water + Oxidized thioredoxin  (cytosol)
   Genes: 0000000.0.peg.2734 [g504] or 0000000.0.peg.2740 [g505]

61. ribonucleoside-triphosphate reductase (GTP), EC 1.17.4.2
   GTP + Reduced thioredoxin -> dGTP + Water + Oxidized thioredoxin  (cytosol)
   Genes: 0000000.0.peg.2734 [g504] or 0000000.0.peg.2740 [g505]

Genes: 0000000.0.peg.2440, 0000000.0.peg.214, 411486.3.peg.2272, 0000000.0.peg.1262, 0000000.0.peg.1060, 0000000.0.peg.2432, 0000000.0.peg.337, 0000000.0.peg.2332, 0000000.0.peg.2537, 0000000.0.peg.3584, 0000000.0.peg.304, 0000000.0.peg.952, 0000000.0.peg.3286, 0000000.0.peg.47, 0000000.0.peg.864, 0000000.0.peg.123, 0000000.0.peg.1858, 0000000.0.peg.220, 0000000.0.peg.2924, 0000000.0.peg.1473, 0000000.0.peg.2737, 0000000.0.peg.1608, 0000000.0.peg.1695, 0000000.0.peg.177, 0000000.0.peg.3442, 0000000.0.peg.1925, 0000000.0.peg.1285, 0000000.0.peg.342, 0000000.0.peg.2680, 0000000.0.peg.2734, 0000000.0.peg.2740, 411486.3.peg.2022, 0000000.0.peg.209, 0000000.0.peg.3445

Subsystem: Nucleotide Salvage Pathway